Generated by homology with MetaCyc database (JunGeng/Microbiota-D3): urea cycle
Organism: Ruminococcus champanellensis 18P13 = JCM 17042
3 reactions and 3 genes.

- carbamoyl phosphate + L-ornithine <-> L-citrulline + H+ + phosphate in the system. L-ornithine carbamoyltransferase;ornithine carbamoyltransferase, catabolic (EC 2.1.3.3), encoded by argF. Rhea 19516; KEGG R01398.
- ATP + L-aspartate + L-citrulline -> AMP + L-arginino-succinate + diphosphate + H+ in the system. arginosuccinate synthetase;argininosuccinate synthase (EC 6.3.4.5), encoded by RUM_RS11380. Rhea 10932; KEGG R01954.
- L-arginino-succinate <-> L-arginine + fumarate in the system. argininosuccinate lyase;argininosuccinase (EC 4.3.2.1), encoded by argH. Rhea 24023; KEGG R01086.